One subsystem of 138 (SBRG/bigg_models), a genome-scale metabolic model of an organism or community that the file does not name: 325 reactions and 241 genes (part 2 of 2).

- H+ [periplasm] + Inosine [periplasm] -> H+ [cytosol] + Inosine [cytosol]. Inosine transport in via proton symport (periplasm), encoded by ECO103_3547.
- H+ [periplasm] + Inosine [periplasm] <-> H+ [cytosol] + Inosine [cytosol]. INSt2rpp, encoded by ECO103_2924.
- ATP [cytosol] + Isethionic acid [periplasm] + H2O [cytosol] -> Phosphate [cytosol] + H+ [cytosol] + Isethionic acid [cytosol] + ADP [cytosol]. Isethionate transport via ABC system (periplasm), encoded by (ECO103_0344 and ECO103_0345 and ECO103_0346) or (ECO103_0981 and ECO103_0978 and ECO103_0979).
- ATP [cytosol] + KDO(2)-lipid IV(A) [cytosol] + H2O [cytosol] -> ADP [cytosol] + Phosphate [cytosol] + KDO(2)-lipid IV(A) [periplasm] + H+ [cytosol]. KDO(2)-lipid IV A transport via ABC system (periplasm), encoded by ECO103_0957.
- H+ [periplasm] + L-Lactate [periplasm] <-> H+ [cytosol] + L-Lactate [cytosol]. L-LACt2rpp, encoded by ECO103_3651.
- H+ [periplasm] + L-alanine-D-glutamate [periplasm] -> L-alanine-D-glutamate [cytosol] + H+ [cytosol]. L-alanyl-D-glutamate transport in via proton symport (periplasm), encoded by ECO103_1775 or ECO103_4222 or ECO103_4882 or ECO103_0702.
- H+ [periplasm] + L-alanine-L-glutamate [periplasm] -> H+ [cytosol] + L-alanine-L-glutamate [cytosol]. L-alanyl-L-glutamate transport in via proton symport (periplasm), encoded by ECO103_1775 or ECO103_4222 or ECO103_4882 or ECO103_0702.
- ATP [cytosol] + L-Leucine [periplasm] + H2O [cytosol] -> L-Leucine [cytosol] + Phosphate [cytosol] + H+ [cytosol] + ADP [cytosol]. L-leucine transport via ABC system (periplasm), encoded by (ECO103_4174 and ECO103_4175 and ECO103_4177 and ECO103_4180 and ECO103_4176) or (ECO103_4174 and ECO103_4175 and ECO103_4177 and ECO103_4178 and ECO103_4176).
- H+ [periplasm] + L-Leucine [periplasm] <-> L-Leucine [cytosol] + H+ [cytosol]. L-leucine reversible transport via proton symport (periplasm), encoded by ECO103_0375.
- Lipoate [periplasm] + H+ [periplasm] -> Lipoate [cytosol] + H+ [cytosol]. Lipoate transport via proton symport (periplasm), no gene assigned.
- H+ [periplasm] + L-Lyxose [periplasm] -> L-Lyxose [cytosol] + H+ [cytosol]. L-Lyxose transport via proton symport (periplasm), encoded by ECO103_4620.
- 2 H+ [periplasm] + D-Malate [periplasm] -> D-Malate [cytosol] + 2 H+ [cytosol]. D-Malate transport via proton symport (2 H) (periplasm), encoded by ECO103_4256.
- Phosphoenolpyruvate [cytosol] + Maltose [periplasm] -> Pyruvate [cytosol] + Maltose 6'-phosphate [cytosol]. Maltose transport via PEP:Pyr PTS (periplasm), encoded by ECO103_2936 and ECO103_1761 and ECO103_2934 and ECO103_2935.
- 2 Phosphate [cytosol] + D-Mannose 6-phosphate [periplasm] -> D-Mannose 6-phosphate [cytosol] + 2 Phosphate [periplasm]. Mannose-6-phosphate transport via phosphate antiport (periplasm), encoded by ECO103_4491.
- Phosphoenolpyruvate [cytosol] + D-Mannose [periplasm] -> D-Mannose 6-phosphate [cytosol] + Pyruvate [cytosol]. D-mannose transport via PEP:Pyr PTS (periplasm), encoded by ECO103_2007 and ECO103_2008 and ECO103_2009 and ECO103_2934 and ECO103_2935.
- Methanol [periplasm] <-> Methanol [cytosol]. Methanol reversible transport via diffusion (periplasm), spontaneous (no gene).
- ATP [cytosol] + H2O [cytosol] + D-Methionine [periplasm] -> D-Methionine [cytosol] + ADP [cytosol] + Phosphate [cytosol] + H+ [cytosol]. D-methionine transport via ABC system (periplasm), encoded by ECO103_0198 and ECO103_0199 and ECO103_0197.
- ATP [cytosol] + H2O [cytosol] + L-Methionine Sulfoxide [periplasm] -> Phosphate [cytosol] + H+ [cytosol] + ADP [cytosol] + L-Methionine Sulfoxide [cytosol]. L-methionine S-oxide transport via ABC system (periplasm), no gene assigned.
- ATP [cytosol] + L-methionine-R-sulfoxide [periplasm] + H2O [cytosol] -> Phosphate [cytosol] + H+ [cytosol] + ADP [cytosol] + L-methionine-R-sulfoxide [cytosol]. L-methionine R-oxide transport via ABC system (periplasm), no gene assigned.
- ATP [cytosol] + L-Methionine [periplasm] + H2O [cytosol] -> L-Methionine [cytosol] + H+ [cytosol] + Phosphate [cytosol] + ADP [cytosol]. L-methionine transport via ABC system (periplasm), encoded by ECO103_0198 and ECO103_0199 and ECO103_0197.
- Phosphoenolpyruvate [cytosol] + D-Mannitol [periplasm] -> D-Mannitol 1-phosphate [cytosol] + Pyruvate [cytosol]. Mannitol transport via PEP:Pyr PTS (periplasm), encoded by ECO103_4583 and ECO103_2934 and ECO103_2935.
- H+ [periplasm] + Mn2+ [periplasm] -> Mn2+ [cytosol] + H+ [cytosol]. Manganese (Mn+2) transport in via proton symport (periplasm), encoded by ECO103_2917.
- ATP [cytosol] + H2O [cytosol] + methanesulfonate [periplasm] -> Phosphate [cytosol] + H+ [cytosol] + methanesulfonate [cytosol] + ADP [cytosol]. Methanesulfonate transport via ABC system (periplasm), encoded by ECO103_0981 and ECO103_0978 and ECO103_0979.
- Nicotinate [periplasm] -> Nicotinate [cytosol]. Nicotinic acid uptake (periplasm), no gene assigned.
- NMN [periplasm] -> NMN [cytosol]. NMN permease (periplasm), encoded by ECO103_0739.
- NMN [periplasm] + H2O [cytosol] -> H+ [cytosol] + Nicotinamide [cytosol] + alpha-D-Ribose 5-phosphate [cytosol]. NMN transport via NMN glycohydrolase (periplasm) (EC 3.2.2.14), no gene assigned.
- Orotate [periplasm] + 2 H+ [periplasm] -> Orotate [cytosol] + 2 H+ [cytosol]. Orotate transport via proton symport (2 H) (periplasm), encoded by ECO103_4256.
- 1,2-didodecanoyl-sn-glycerol 3-phosphate [cytosol] + ATP [cytosol] + H2O [cytosol] -> 1,2-didodecanoyl-sn-glycerol 3-phosphate [periplasm] + Phosphate [cytosol] + H+ [cytosol] + ADP [cytosol]. Phosphatidate transport via ABC system (n-C12:0, periplasm), encoded by ECO103_0957.
- ATP [cytosol] + 1,2-ditetradecanoyl-sn-glycerol 3-phosphate [cytosol] + H2O [cytosol] -> 1,2-ditetradecanoyl-sn-glycerol 3-phosphate [periplasm] + Phosphate [cytosol] + H+ [cytosol] + ADP [cytosol]. Phosphatidate transport via ABC system (n-C14:0, periplasm), encoded by ECO103_0957.
- ATP [cytosol] + 1,2-ditetradec-7-enoyl-sn-glycerol 3-phosphate [cytosol] + H2O [cytosol] -> Phosphate [cytosol] + H+ [cytosol] + 1,2-ditetradec-7-enoyl-sn-glycerol 3-phosphate [periplasm] + ADP [cytosol]. Phosphatidate transport via ABC system (n-C14:1, periplasm), encoded by ECO103_0957.
- H2O [cytosol] + ATP [cytosol] + 1,2-dihexadecanoyl-sn-glycerol 3-phosphate [cytosol] -> 1,2-dihexadecanoyl-sn-glycerol 3-phosphate [periplasm] + Phosphate [cytosol] + H+ [cytosol] + ADP [cytosol]. Phosphatidate transport via ABC system (n-C16:0, periplasm), encoded by ECO103_0957.
- 1,2-dihexadec-9-enoyl-sn-glycerol 3-phosphate [cytosol] + ATP [cytosol] + H2O [cytosol] -> Phosphate [cytosol] + 1,2-dihexadec-9-enoyl-sn-glycerol 3-phosphate [periplasm] + H+ [cytosol] + ADP [cytosol]. Phosphatidate transport via ABC system (n-C16:1, periplasm), encoded by ECO103_0957.
- ATP [cytosol] + 1,2-dioctadecanoyl-sn-glycerol 3-phosphate [cytosol] + H2O [cytosol] -> ADP [cytosol] + Phosphate [cytosol] + H+ [cytosol] + 1,2-dioctadecanoyl-sn-glycerol 3-phosphate [periplasm]. Phosphatidate transport via ABC system (n-C18:0, periplasm), encoded by ECO103_0957.
- 1,2-dioctadec-11-enoyl-sn-glycerol 3-phosphate [cytosol] + ATP [cytosol] + H2O [cytosol] -> ADP [cytosol] + H+ [cytosol] + 1,2-dioctadec-11-enoyl-sn-glycerol 3-phosphate [periplasm] + Phosphate [cytosol]. Phosphatidate transport via ABC system (n-C18:1, periplasm), encoded by ECO103_0957.
- H+ [periplasm] + Phenylacetaldehyde [periplasm] <-> H+ [cytosol] + Phenylacetaldehyde [cytosol]. Phenylacetaldehyde reversible transport via proton symport (periplasm), no gene assigned.
- phosphatidylethanolamine (didodecanoyl, n-C12:0) [cytosol] + H2O [cytosol] + ATP [cytosol] -> Phosphate [cytosol] + H+ [cytosol] + phosphatidylethanolamine (didodecanoyl, n-C12:0) [periplasm] + ADP [cytosol]. Phosphatidylethanolamine transport via ABC system (n-C12:0, periplasm), encoded by ECO103_0957.
- ATP [cytosol] + phosphatidylethanolamine (ditetradecanoyl, n-C14:0) [cytosol] + H2O [cytosol] -> ADP [cytosol] + Phosphate [cytosol] + H+ [cytosol] + phosphatidylethanolamine (ditetradecanoyl, n-C14:0) [periplasm]. Phosphatidylethanolamine transport via ABC system (n-C14:0, periplasm), encoded by ECO103_0957.
- ATP [cytosol] + phosphatidylethanolamine (ditetradec-7-enoyl, n-C14:1) [cytosol] + H2O [cytosol] -> ADP [cytosol] + Phosphate [cytosol] + H+ [cytosol] + phosphatidylethanolamine (ditetradec-7-enoyl, n-C14:1) [periplasm]. Phosphatidylethanolamine transport via ABC system (n-C14:1, periplasm), encoded by ECO103_0957.
- ATP [cytosol] + phosphatidylethanolamine (dihexadecanoyl, n-C16:0) [cytosol] + H2O [cytosol] -> Phosphate [cytosol] + H+ [cytosol] + phosphatidylethanolamine (dihexadecanoyl, n-C16:0) [periplasm] + ADP [cytosol]. Phosphatidylethanolamine transport via ABC system (n-C16:0, periplasm), encoded by ECO103_0957.
- phosphatidylethanolamine (dihexadec-9enoyl, n-C16:1) [cytosol] + H2O [cytosol] + ATP [cytosol] -> ADP [cytosol] + Phosphate [cytosol] + H+ [cytosol] + phosphatidylethanolamine (dihexadec-9enoyl, n-C16:1) [periplasm]. Phosphatidylethanolamine transport via ABC system (n-C16:1, periplasm), encoded by ECO103_0957.
- ATP [cytosol] + phosphatidylethanolamine (dioctadecanoyl, n-C18:0) [cytosol] + H2O [cytosol] -> Phosphate [cytosol] + H+ [cytosol] + phosphatidylethanolamine (dioctadecanoyl, n-C18:0) [periplasm] + ADP [cytosol]. Phosphatidylethanolamine transport via ABC system (n-C18:0, periplasm), encoded by ECO103_0957.
- phosphatidylethanolamine (dioctadec-11-enoyl, n-C18:1) [cytosol] + H2O [cytosol] + ATP [cytosol] -> phosphatidylethanolamine (dioctadec-11-enoyl, n-C18:1) [periplasm] + H+ [cytosol] + ADP [cytosol] + Phosphate [cytosol]. Phosphatidylethanolamine transport via ABC system (n-C18:1, periplasm), encoded by ECO103_0957.
- Phosphatidylglycerol (didodecanoyl, n-C12:0) [cytosol] + ATP [cytosol] + H2O [cytosol] -> H+ [cytosol] + ADP [cytosol] + Phosphatidylglycerol (didodecanoyl, n-C12:0) [periplasm] + Phosphate [cytosol]. Phosphatidylglycerol transport via ABC system (n-C12:0, periplasm), encoded by ECO103_0957.
- ATP [cytosol] + Phosphatidylglycerol (ditetradecanoyl, n-C14:0) [cytosol] + H2O [cytosol] -> Phosphate [cytosol] + H+ [cytosol] + Phosphatidylglycerol (ditetradecanoyl, n-C14:0) [periplasm] + ADP [cytosol]. Phosphatidylglycerol transport via ABC system (n-C14:0, periplasm), encoded by ECO103_0957.
- ATP [cytosol] + H2O [cytosol] + Phosphatidylglycerol (ditetradec-7-enoyl, n-C14:1) [cytosol] -> Phosphatidylglycerol (ditetradec-7-enoyl, n-C14:1) [periplasm] + Phosphate [cytosol] + H+ [cytosol] + ADP [cytosol]. Phosphatidylglycerol transport via ABC system (n-C14:1, periplasm), encoded by ECO103_0957.
- Phosphatidylglycerol (dihexadecanoyl, n-C16:0) [cytosol] + ATP [cytosol] + H2O [cytosol] -> ADP [cytosol] + Phosphatidylglycerol (dihexadecanoyl, n-C16:0) [periplasm] + H+ [cytosol] + Phosphate [cytosol]. Phosphatidylglycerol transport via ABC system (n-C16:0, periplasm), encoded by ECO103_0957.
- ATP [cytosol] + H2O [cytosol] + Phosphatidylglycerol (dihexadec-9-enoyl, n-C16:1) [cytosol] -> Phosphate [cytosol] + H+ [cytosol] + Phosphatidylglycerol (dihexadec-9-enoyl, n-C16:1) [periplasm] + ADP [cytosol]. Phosphatidylglycerol transport via ABC system (n-C16:1, periplasm), encoded by ECO103_0957.
- Phosphatidylglycerol (dioctadecanoyl, n-C18:0) [cytosol] + ATP [cytosol] + H2O [cytosol] -> H+ [cytosol] + ADP [cytosol] + Phosphatidylglycerol (dioctadecanoyl, n-C18:0) [periplasm] + Phosphate [cytosol]. Phosphatidylglycerol transport via ABC system (n-C18:0, periplasm), encoded by ECO103_0957.
- ATP [cytosol] + H2O [cytosol] + Phosphatidylglycerol (dioctadec-11-enoyl, n-C18:1) [cytosol] -> Phosphatidylglycerol (dioctadec-11-enoyl, n-C18:1) [periplasm] + Phosphate [cytosol] + H+ [cytosol] + ADP [cytosol]. Phosphatidylglycerol transport via ABC system (n-C18:1, periplasm), encoded by ECO103_0957.
- Phosphatidylglycerophosphate (didodecanoyl, n-C12:0) [cytosol] + ATP [cytosol] + H2O [cytosol] -> Phosphate [cytosol] + H+ [cytosol] + Phosphatidylglycerophosphate (didodecanoyl, n-C12:0) [periplasm] + ADP [cytosol]. Phosphatidylglycerophosphate transport via ABC system (n-C12:0, periplasm), encoded by ECO103_0957.
- Phosphatidylglycerophosphate (ditetradecanoyl, n-C14:0) [cytosol] + ATP [cytosol] + H2O [cytosol] -> Phosphate [cytosol] + H+ [cytosol] + Phosphatidylglycerophosphate (ditetradecanoyl, n-C14:0) [periplasm] + ADP [cytosol]. Phosphatidylglycerophosphate transport via ABC system (n-C14:0, periplasm), encoded by ECO103_0957.
- ATP [cytosol] + H2O [cytosol] + Phosphatidylglycerophosphate (ditetradec-7-enoyl, n-C14:1) [cytosol] -> Phosphate [cytosol] + H+ [cytosol] + Phosphatidylglycerophosphate (ditetradec-7-enoyl, n-C14:1) [periplasm] + ADP [cytosol]. Phosphatidylglycerophosphate transport via ABC system (n-C14:1, periplasm), encoded by ECO103_0957.
- ATP [cytosol] + Phosphatidylglycerophosphate (dihexadecanoyl, n-C16:0) [cytosol] + H2O [cytosol] -> Phosphatidylglycerophosphate (dihexadecanoyl, n-C16:0) [periplasm] + H+ [cytosol] + ADP [cytosol] + Phosphate [cytosol]. Phosphatidylglycerophosphate transport via ABC system (n-C16:0, periplasm), encoded by ECO103_0957.
- Phosphatidylglycerophosphate (dihexadec-9-enoyl, n-C16:1) [cytosol] + ATP [cytosol] + H2O [cytosol] -> H+ [cytosol] + ADP [cytosol] + Phosphatidylglycerophosphate (dihexadec-9-enoyl, n-C16:1) [periplasm] + Phosphate [cytosol]. Phosphatidylglycerophosphate transport via ABC system (n-C16:1, periplasm), encoded by ECO103_0957.
- ATP [cytosol] + Phosphatidylglycerophosphate (dioctadecanoyl, n-C18:0) [cytosol] + H2O [cytosol] -> Phosphate [cytosol] + H+ [cytosol] + Phosphatidylglycerophosphate (dioctadecanoyl, n-C18:0) [periplasm] + ADP [cytosol]. Phosphatidylglycerophosphate transport via ABC system (n-C18:0, periplasm), encoded by ECO103_0957.
- Phosphatidylglycerophosphate (dioctadec-11-enoyl, n-C18:1) [cytosol] + ATP [cytosol] + H2O [cytosol] -> Phosphatidylglycerophosphate (dioctadec-11-enoyl, n-C18:1) [periplasm] + H+ [cytosol] + Phosphate [cytosol] + ADP [cytosol]. Phosphatidylglycerophosphate transport via ABC system (n-C18:1, periplasm), encoded by ECO103_0957.
- H2O [cytosol] + ATP [cytosol] + Protoheme [cytosol] -> Protoheme [periplasm] + H+ [cytosol] + ADP [cytosol] + Phosphate [cytosol]. Protoheme transport via ABC system (periplasm) (EC 3.6.3.41), encoded by ECO103_2676 and ECO103_2675 and ECO103_2674 and ECO103_2673 and ECO103_2672.
- L-Phenylalanine [periplasm] + H+ [periplasm] <-> L-Phenylalanine [cytosol] + H+ [cytosol]. L-phenylalanine reversible transport via proton symport (periplasm), encoded by ECO103_1602 or ECO103_0112 or ECO103_0581.
- (R)-Pantothenate [periplasm] + Sodium [periplasm] -> (R)-Pantothenate [cytosol] + Sodium [cytosol]. Pantothenate sodium symporter (periplasm), encoded by ECO103_3997.
- Propanal [cytosol] <-> Propanal [periplasm]. Propanal transport via channel (periplasm), no gene assigned.
- Sodium [periplasm] + Propionate (n-C3:0) [periplasm] -> Propionate (n-C3:0) [cytosol] + Sodium [cytosol]. Na+/Propionate symporter (periplasm), encoded by ECO103_1061.
- Phenylpropanoate [periplasm] + H+ [periplasm] <-> H+ [cytosol] + Phenylpropanoate [cytosol]. 3-phenylpropionate transport via proton symport, reversible (periplasm), encoded by ECO103_3053.
- ATP [cytosol] + H2O [cytosol] + L-Prolinylglycine [periplasm] -> Phosphate [cytosol] + L-Prolinylglycine [cytosol] + H+ [cytosol] + ADP [cytosol]. L-Prolinylglycine (Pro-Gly) transport via ABC system (periplasm), encoded by ECO103_4276 and ECO103_4275 and ECO103_4274 and ECO103_4273 and ECO103_4272.
- L-Proline [periplasm] + ATP [cytosol] + H2O [cytosol] -> Phosphate [cytosol] + H+ [cytosol] + ADP [cytosol] + L-Proline [cytosol]. L-proline transport via ABC system (periplasm), encoded by ECO103_3218 and ECO103_3219 and ECO103_3220.
- L-Proline [periplasm] + H+ [periplasm] <-> H+ [cytosol] + L-Proline [cytosol]. L-proline reversible transport via proton symport (periplasm), encoded by ECO103_4863.
- Sodium [periplasm] + L-Proline [periplasm] -> L-Proline [cytosol] + Sodium [cytosol]. Na+/Proline-L symporter (periplasm), encoded by ECO103_1061.
- H+ [periplasm] + psicoselysine [periplasm] -> psicoselysine [cytosol] + H+ [cytosol]. Psicoselysine transport via proton symport (periplasm), encoded by ECO103_4089.
- ATP [cytosol] + H2O [cytosol] + Putrescine [periplasm] -> Putrescine [cytosol] + ADP [cytosol] + Phosphate [cytosol] + H+ [cytosol]. Putrescine transport via ABC system (periplasm) (EC 3.6.3.31), encoded by (ECO103_0898 and ECO103_0899 and ECO103_0900 and ECO103_0901) or (ECO103_1233 and ECO103_1232 and ECO103_1169 and ECO103_1168) or (ECO103_1570 and ECO103_1571 and ECO103_1572 and ECO103_1573).
- Putrescine [periplasm] + Ornithine [cytosol] <-> Ornithine [periplasm] + Putrescine [cytosol]. Putrescine/ornithine antiporter (periplasm), encoded by ECO103_0686.
- Ornithine [cytosol] + L-Arginine [periplasm] <-> Ornithine [periplasm] + L-Arginine [cytosol]. Arginine/ornithine antiporter (periplasm), encoded by ECO103_1745.
- L-Arginine [periplasm] + Agmatine [cytosol] <-> L-Arginine [cytosol] + Agmatine [periplasm]. Arginine/agmatine antiport (periplasm), encoded by ECO103_4867.
- L-Arginine [cytosol] + H+ [periplasm] -> H+ [cytosol] + L-Arginine [periplasm]. L-arginine transport out via proton antiport (cytoplasm to periplasm), encoded by ECO103_3498.
- ATP [cytosol] + L-Arginine [periplasm] + H2O [cytosol] -> ADP [cytosol] + Phosphate [cytosol] + L-Arginine [cytosol] + H+ [cytosol]. L-arginine transport via ABC system (periplasm) (EC 3.6.3.21), encoded by (ECO103_2774 and ECO103_2771 and ECO103_2770 and ECO103_2772) or (ECO103_0907 and ECO103_0904 and ECO103_0905 and ECO103_0908 and ECO103_0906).
- Ornithine [periplasm] + ATP [cytosol] + H2O [cytosol] -> ADP [cytosol] + H+ [cytosol] + Ornithine [cytosol] + Phosphate [cytosol]. Ornithine transport via ABC system (periplasm) (EC 3.6.3.21), encoded by ECO103_2774 and ECO103_2771 and ECO103_2770 and ECO103_2772.
- H+ [periplasm] + Putrescine [periplasm] -> Putrescine [cytosol] + H+ [cytosol]. Putrescine transport in via proton symport, encoded by ECO103_1460 or ECO103_0686.
- Pyridoxamine [periplasm] -> Pyridoxamine [cytosol]. Pyridoxamine import, no gene assigned.
- Pyridoxine [periplasm] -> Pyridoxine [cytosol]. Pyridoxine import, no gene assigned.
- Pyridoxal [periplasm] -> Pyridoxal [cytosol]. Pyridoxal import, no gene assigned.
- Quinate [periplasm] <-> Quinate [cytosol]. Quinate transport (periplasm), no gene assigned.
- D-Ribose [periplasm] + ATP [cytosol] + H2O [cytosol] -> Phosphate [cytosol] + D-Ribose [cytosol] + H+ [cytosol] + ADP [cytosol]. D-ribose transport via ABC system (periplasm) (EC 3.6.3.17), encoded by (ECO103_5027 and ECO103_5024 and ECO103_5025 and ECO103_5026) or (ECO103_4408 and ECO103_4406 and ECO103_4407 and ECO103_4409) or (ECO103_4839 and ECO103_4841 and ECO103_4838).
- H+ [periplasm] + L-Rhamnose [periplasm] -> H+ [cytosol] + L-Rhamnose [cytosol]. L-rhamnose transport via proton symport (periplasm), encoded by ECO103_4620.
- D-Sorbitol [periplasm] + Phosphoenolpyruvate [cytosol] -> Pyruvate [cytosol] + D-Sorbitol 6-phosphate [cytosol]. D-sorbitol transport via PEP:Pyr PTS (periplasm), encoded by ECO103_2934 and ECO103_2935 and ECO103_3237 and ECO103_3239 and ECO103_3238.
- L-Serine [periplasm] + H+ [periplasm] <-> L-Serine [cytosol] + H+ [cytosol]. L-serine reversible transport via proton symport (periplasm), encoded by ECO103_3339 or ECO103_3863.
- Sodium [periplasm] + L-Serine [periplasm] -> L-Serine [cytosol] + Sodium [cytosol]. L-serine via sodium symport (periplasm), encoded by ECO103_3834.
- Shikimate [periplasm] + H+ [periplasm] -> Shikimate [cytosol] + H+ [cytosol]. Shikimate transport in via proton symport (periplasm), encoded by ECO103_2445.
- Phosphoenolpyruvate [cytosol] + Sucrose [periplasm] -> Sucrose 6-phosphate [cytosol] + Pyruvate [cytosol]. Sucrose transport via PEP:Pyr  (periplasm), encoded by ECO103_2936 and ECO103_2947 and ECO103_2934 and ECO103_2935.
- ATP [cytosol] + H2O [cytosol] + sulfoacetate [periplasm] -> Phosphate [cytosol] + H+ [cytosol] + ADP [cytosol] + sulfoacetate [cytosol]. Sulfoacetate transport via ABC system (periplasm), encoded by ECO103_0981 and ECO103_0978 and ECO103_0979.
- 3 H+ [periplasm] + D-tartrate [periplasm] -> D-tartrate [cytosol] + 3 H+ [cytosol]. D-tartrate transport via proton symport (3 H) (periplasm), encoded by ECO103_4875.
- ATP [cytosol] + H2O [cytosol] + Taurine [periplasm] -> Phosphate [cytosol] + Taurine [cytosol] + H+ [cytosol] + ADP [cytosol]. Taurine transport via ABC system (periplasm) (EC 3.6.3.36), encoded by ECO103_0344 and ECO103_0345 and ECO103_0346.
- fused thiol:disulfide interchange protein (reduced) [cytosol] + protein disulfide isomerase II (oxidized) [periplasm] -> fused thiol:disulfide interchange protein (oxidized) [cytosol] + protein disulfide isomerase II (reduced) [periplasm]. Thiol:disulfide reductase (DsbC), encoded by ECO103_3468 and ECO103_4931.
- periplasmic disulfide isomerase/thiol-disulphide oxidase (oxidized) [periplasm] + fused thiol:disulfide interchange protein (reduced) [cytosol] -> periplasmic disulfide isomerase/thiol-disulphide oxidase (reduced) [periplasm] + fused thiol:disulfide interchange protein (oxidized) [cytosol]. Thiol:disulfide reductase (DsbG), encoded by ECO103_4931 and ECO103_0613.
- H+ [periplasm] + Thymidine [periplasm] -> H+ [cytosol] + Thymidine [cytosol]. Thymidine transport in via proton symport (periplasm), encoded by ECO103_2918 or ECO103_3547.
- H+ [periplasm] + Thymidine [periplasm] <-> H+ [cytosol] + Thymidine [cytosol]. THMDt2rpp, encoded by ECO103_2924.
- Thiamin [periplasm] + ATP [cytosol] + H2O [cytosol] -> Phosphate [cytosol] + H+ [cytosol] + Thiamin [cytosol] + ADP [cytosol]. Thiamine transport via ABC system (periplasm), encoded by ECO103_0069 and ECO103_0068 and ECO103_0067.
- H+ [periplasm] + Thymine [cytosol] -> H+ [cytosol] + Thymine [periplasm]. Thymine transport out via proton antiport (periplasm), no gene assigned.
- Phosphoenolpyruvate [cytosol] + Trehalose [periplasm] -> Pyruvate [cytosol] + alpha,alpha'-Trehalose 6-phosphate [cytosol]. Trehalose transport via PEP:Pyr PTS (periplasm) (EC 2.7.1.69), encoded by ECO103_2936 and ECO103_2934 and ECO103_2935 and ECO103_5036.
- L-Tryptophan [periplasm] + H+ [periplasm] <-> H+ [cytosol] + L-Tryptophan [cytosol]. L-tryptophan reversible transport via proton symport (periplasm), encoded by ECO103_3910 or ECO103_4449 or ECO103_1602 or ECO103_0112.
- H+ [periplasm] + L-Tyrosine [periplasm] <-> L-Tyrosine [cytosol] + H+ [cytosol]. L-tyrosine reversible transport via proton symport (periplasm), encoded by ECO103_1602 or ECO103_2166 or ECO103_0112 or ECO103_0581.
- H+ [periplasm] + Uracil [periplasm] -> H+ [cytosol] + Uracil [cytosol]. Uracil transport in via proton symport (periplasm), encoded by ECO103_3014.
- Uracil [periplasm] + H+ [periplasm] <-> Uracil [cytosol] + H+ [cytosol]. URAt2rpp, encoded by ECO103_1052.
- Urea [periplasm] <-> Urea [cytosol]. Urea transport via facilitate diffusion (periplasm), encoded by ECO103_4601.
- H+ [periplasm] + Uridine [periplasm] -> H+ [cytosol] + Uridine [cytosol]. Uridine transport in via proton symport (periplasm), encoded by ECO103_2918 or ECO103_3547.
- H+ [periplasm] + Uridine [periplasm] <-> H+ [cytosol] + Uridine [cytosol]. URIt2rpp, encoded by ECO103_2924.
- L-Valine [periplasm] + ATP [cytosol] + H2O [cytosol] -> ADP [cytosol] + L-Valine [cytosol] + H+ [cytosol] + Phosphate [cytosol]. L-valine transport via ABC system (periplasm), encoded by ECO103_4174 and ECO103_4175 and ECO103_4177 and ECO103_4180 and ECO103_4176.
- H+ [periplasm] + L-Valine [periplasm] <-> L-Valine [cytosol] + H+ [cytosol]. L-valine reversible transport via proton symport (periplasm), encoded by ECO103_0375 or (ECO103_3223 and ECO103_3222).
- Xanthine [periplasm] + H+ [periplasm] -> Xanthine [cytosol] + H+ [cytosol]. Xanthine transport in via proton symport (periplasm), encoded by ECO103_4503 or ECO103_3457.
- Xanthine [periplasm] <-> Xanthine [cytosol]. Xanthine reversible transport (periplasm), no gene assigned.
- H+ [periplasm] + Xanthosine [periplasm] <-> Xanthosine [cytosol] + H+ [cytosol]. Xanthosine transport via proton symport (periplasm), encoded by ECO103_2924.
- H+ [periplasm] + L-Xylulose [periplasm] -> H+ [cytosol] + L-Xylulose [cytosol]. L-xylulose transport in via proton symport (periplasm), encoded by ECO103_4657 and ECO103_4656 and ECO103_4655.
- ATP [cytosol] + H2O [cytosol] + D-Xylose [periplasm] -> Phosphate [cytosol] + H+ [cytosol] + D-Xylose [cytosol] + ADP [cytosol]. D-xylose transport via ABC system (periplasm), encoded by ECO103_4668 and ECO103_4667 and ECO103_4666.
- D-Xylose [periplasm] + H+ [periplasm] -> D-Xylose [cytosol] + H+ [cytosol]. D-xylose transport in via proton symport (periplasm), encoded by ECO103_4779.
- Hexanoate (n-C6:0) [periplasm] + H+ [periplasm] <-> Hexanoate (n-C6:0) [cytosol] + H+ [cytosol]. Hexanoate transport via proton symport, reversible (periplasm), no gene assigned.
- H+ [periplasm] + 4-Hydroxy-L-threonine [periplasm] <-> 4-Hydroxy-L-threonine [cytosol] + H+ [cytosol]. 4-hydroxy-L-threonine transport, encoded by ECO103_3863.
- H+ [periplasm] + 1-deoxy-D-xylulose [periplasm] -> H+ [cytosol] + 1-deoxy-D-xylulose [cytosol]. 1-deoxy-d-xyluose transport, no gene assigned.
- Phosphoenolpyruvate [cytosol] + N-Acetyl-D-galactosamine [periplasm] -> N Acetyl D galactosamine 6 phosphate [cytosol] + Pyruvate [cytosol]. N-Acetyl-D-galactosamine transport via PEP:Pyr PTS  (periplasm), encoded by ECO103_3878 and ECO103_3879 and ECO103_3880 and ECO103_3881 and ECO103_3882.
- ATP [cytosol] + H2O [cytosol] + L-Arabinose [periplasm] -> L-Arabinose [cytosol] + ADP [cytosol] + Phosphate [cytosol] + H+ [cytosol]. L-arabinose transport via ABC system (periplasm) (EC 3.6.3.17), encoded by ECO103_2160 and ECO103_2159 and ECO103_2158.
- H+ [periplasm] + L-Arabinose [periplasm] <-> L-Arabinose [cytosol] + H+ [cytosol]. L-arabinose transport via proton symport (periplasm), encoded by ECO103_3401.
- H+ [periplasm] + L-Arabinose [cytosol] -> H+ [cytosol] + L-Arabinose [periplasm]. L-arabinose transport via proton antiport (periplasm), encoded by ECO103_1659.
- L-Lysine [periplasm] + H+ [periplasm] + 1,5-Diaminopentane [cytosol] -> H+ [cytosol] + L-Lysine [cytosol] + 1,5-Diaminopentane [periplasm]. Lysine/Cadaverine antiporter (periplasm), encoded by ECO103_4884.
- H+ [periplasm] + L-Lysine [cytosol] -> L-Lysine [periplasm] + H+ [cytosol]. L-lysine transport out via proton antiport (cytoplasm to periplasm), encoded by ECO103_3498.
- L-Lysine [periplasm] + H2O [cytosol] + ATP [cytosol] -> Phosphate [cytosol] + H+ [cytosol] + L-Lysine [cytosol] + ADP [cytosol]. L-lysine transport via ABC system (periplasm) (EC 3.6.3.21), encoded by ECO103_2774 and ECO103_2771 and ECO103_2770 and ECO103_2772.
- L-Lysine [periplasm] + H+ [periplasm] -> H+ [cytosol] + L-Lysine [cytosol]. L-lysine transport in via proton symport (periplasm), encoded by ECO103_2631.
- H+ [periplasm] + Citrate [cytosol] -> H+ [cytosol] + Citrate [periplasm]. Citrate transport out via proton antiport (periplasm), no gene assigned.
- Succinate [cytosol] + Citrate [periplasm] -> Succinate [periplasm] + Citrate [cytosol]. Citrate transport via succinate antiport (periplasm), encoded by ECO103_0620.
- Succinate [periplasm] + 2 H+ [periplasm] -> 2 H+ [cytosol] + Succinate [cytosol]. Succinate transport via proton symport (2 H) (periplasm), encoded by ECO103_4256.
- L-Aspartate [periplasm] + Succinate [cytosol] -> Succinate [periplasm] + L-Aspartate [cytosol]. Succinate:aspartate antiporter (periplasm), encoded by ECO103_4933 or ECO103_4875 or ECO103_0629. Closed in the default model.
- 3 H+ [periplasm] + Succinate [periplasm] -> Succinate [cytosol] + 3 H+ [cytosol]. Succintate transport via proton symport (3 H) (periplasm), encoded by ECO103_4875 or ECO103_4933.
- Succinate [cytosol] + H+ [periplasm] -> H+ [cytosol] + Succinate [periplasm]. Succinate transport out via proton antiport (periplasm), no gene assigned.
- Succinate [cytosol] + L-tartrate [periplasm] <-> L-tartrate [cytosol] + Succinate [periplasm]. Tartrate/succinate antiporter (periplasm), encoded by ECO103_3743.
- Succinate [cytosol] + Fumarate [periplasm] -> Fumarate [cytosol] + Succinate [periplasm]. Succinate:fumarate antiporter (periplasm), encoded by ECO103_4875 or ECO103_0629 or ECO103_4933. Closed in the default model.
- Succinate [cytosol] + L-Malate [periplasm] -> Succinate [periplasm] + L-Malate [cytosol]. Succinate:malate antiporter (periplasm), encoded by ECO103_4933 or ECO103_4875 or ECO103_0629. Closed in the default model.
- L-Malate [cytosol] + H+ [periplasm] -> L-Malate [periplasm] + H+ [cytosol]. L-malate transport out via proton antiport (periplasm), no gene assigned.
- L-Malate [periplasm] + 2 H+ [periplasm] -> L-Malate [cytosol] + 2 H+ [cytosol]. Malate transport via proton symport (2 H) (periplasm), encoded by ECO103_4256.
- L-Malate [periplasm] + 3 H+ [periplasm] -> L-Malate [cytosol] + 3 H+ [cytosol]. Malate transport via proton symport (3 H) (periplasm), encoded by ECO103_4875 or ECO103_4933.
- D-tartrate [periplasm] + Succinate [cytosol] -> D-tartrate [cytosol] + Succinate [periplasm]. Succinate:D-tartrate antiporter (periplasm), encoded by ECO103_4875. Closed in the default model.
- ATP [cytosol] + H2O [cytosol] + D-Carnitine [periplasm] -> Phosphate [cytosol] + D-Carnitine [cytosol] + H+ [cytosol] + ADP [cytosol]. D-carnitine transport via ABC system (periplasm), encoded by ECO103_3218 and ECO103_3219 and ECO103_3220.
- H+ [periplasm] + D-Carnitine [periplasm] <-> D-Carnitine [cytosol] + H+ [cytosol]. D-carnitine outward transport (H+ antiport), encoded by ECO103_4863.
- D-Carnitine [cytosol] + L-Carnitine [periplasm] -> L-Carnitine [cytosol] + D-Carnitine [periplasm]. L-carnitine/D-carnitine antiporter (periplasm), encoded by ECO103_0042.
- L-Cysteine [cytosol] + ATP [cytosol] + H2O [cytosol] -> Phosphate [cytosol] + H+ [cytosol] + L-Cysteine [periplasm] + ADP [cytosol]. L-cysteine export via ABC system (cytoplasm to periplasm) (EC 3.6.3.21), encoded by ECO103_0929 and ECO103_0930.
- ATP [cytosol] + H2O [cytosol] + L-Cysteine [periplasm] -> L-Cysteine [cytosol] + Phosphate [cytosol] + H+ [cytosol] + ADP [cytosol]. L-cysteine uptake via ABC system (periplasm) (EC 3.6.3.21), no gene assigned.
- L-Cysteine [cytosol] -> L-Cysteine [periplasm]. L-cysteine export via facilitated transport, encoded by ECO103_3157 or ECO103_1671.
- H+ [periplasm] + Formate [periplasm] -> Formate [cytosol] + H+ [cytosol]. Formate transport via proton symport (uptake only, periplasm), encoded by ECO103_0947 or ECO103_3009.
- Formate [cytosol] -> Formate [periplasm]. Formate transport via diffusion (cytoplasm to periplasm), encoded by ECO103_0947 or ECO103_3009.
- ATP [cytosol] + Reduced glutathione [cytosol] + H2O [cytosol] -> Phosphate [cytosol] + H+ [cytosol] + ADP [cytosol] + Reduced glutathione [periplasm]. Glutathione export via ABC system (cytoplasm to periplasm), encoded by ECO103_0929 and ECO103_0930.
- Reduced glutathione [periplasm] + ATP [cytosol] + H2O [cytosol] -> Phosphate [cytosol] + H+ [cytosol] + Reduced glutathione [cytosol] + ADP [cytosol]. Reduced glutathione via ABC system (periplasm), encoded by ECO103_0873 and ECO103_0874 and ECO103_0875 and ECO103_0876.
- Lactose [cytosol] + H+ [periplasm] -> H+ [cytosol] + Lactose [periplasm]. Lactose transport via proton aniport (periplasm), encoded by ECO103_2645 or ECO103_0072 or ECO103_1659.
- H+ [periplasm] + Lactose [periplasm] <-> Lactose [cytosol] + H+ [cytosol]. Lactose transport via proton symport (periplasm), encoded by ECO103_0325.
- H+ [periplasm] + Melibiose [periplasm] -> H+ [cytosol] + Melibiose [cytosol]. Melibiose transport in via symport (periplasm), encoded by ECO103_4872.
- H+ [periplasm] + Melibiose [cytosol] -> H+ [cytosol] + Melibiose [periplasm]. Melibiose transport in via antiport (periplasm), encoded by ECO103_1659.
- Spermidine [periplasm] + ATP [cytosol] + H2O [cytosol] -> Phosphate [cytosol] + H+ [cytosol] + ADP [cytosol] + Spermidine [cytosol]. Spermidine transport via ABC system (periplasm) (EC 3.6.3.31), encoded by (ECO103_1233 and ECO103_1232 and ECO103_1169 and ECO103_1168) or (ECO103_1570 and ECO103_1571 and ECO103_1572 and ECO103_1573).
- Spermidine [cytosol] + H+ [periplasm] -> H+ [cytosol] + Spermidine [periplasm]. Spermidine transport out via proton antiport (periplasm), encoded by ECO103_1739 and ECO103_1740.
- ATP [cytosol] + L-Threonine [periplasm] + H2O [cytosol] -> Phosphate [cytosol] + H+ [cytosol] + ADP [cytosol] + L-Threonine [cytosol]. L-threonine transport via ABC system (periplasm), encoded by ECO103_4174 and ECO103_4175 and ECO103_4177 and ECO103_4180 and ECO103_4176.
- H+ [periplasm] + L-Threonine [cytosol] -> H+ [cytosol] + L-Threonine [periplasm]. L-threonine efflux transport via proton antiport (periplasm), encoded by ECO103_0849 or ECO103_4340.
- H+ [periplasm] + L-Threonine [periplasm] <-> H+ [cytosol] + L-Threonine [cytosol]. L-threonine reversible transport via proton symport (periplasm), encoded by ECO103_3863.
- Sodium [periplasm] + L-Threonine [periplasm] -> L-Threonine [cytosol] + Sodium [cytosol]. L-threonine  via sodium symport (periplasm), encoded by ECO103_3834.
- H+ [periplasm] + D-Arabinose [periplasm] <-> H+ [cytosol] + D-Arabinose [cytosol]. D-arabinose transport via proton symport (periplasm), encoded by ECO103_3401.
- D-Arabinose [cytosol] + H+ [periplasm] -> H+ [cytosol] + D-Arabinose [periplasm]. D-arabinose transport via proton antiport (periplasm), encoded by ECO103_1659.
- ATP [cytosol] + D-Arabinose [periplasm] + H2O [cytosol] -> Phosphate [cytosol] + H+ [cytosol] + D-Arabinose [cytosol] + ADP [cytosol]. D-arabinose transport via ABC system (periplasm), encoded by ECO103_2160 and ECO103_2159 and ECO103_2158.

Subsystem: Transport, Inner Membrane